208480.4 (emmamglass/ProbioticsAndWomensHealth): Glucosinolate biosynthesis
Organism: Bowdeniella nasicola
6 reactions and 1 gene.
The model file names no subsystems; reactions are grouped by the subsystem or pathway that their identifiers have in BiGG, VMH, KEGG or MetaCyc, so a group may be only a fragment of its pathway.
Identifiers like blut:EW640_00615 are KEGG genes, often of other species, which seem to stand in for this genome's matching genes.

- 2-(2'-Methylthio)ethylmalate <=> 3-(2'-Methylthio)ethylmalate in the cytosol. 2-(2'-methylthio)ethylmalate hydroxymutase (EC 5.4.4.-), encoded by blut:EW640_00615.
- 2-(7'-Methylthio)heptylmalate <=> 3-(7'-Methylthio)heptylmalate in the cytosol. 2-(3'-methylthio)heptylmalate hydroxymutase (EC 5.4.4.-), encoded by blut:EW640_00615.
- 2-(4'-Methylthio)butylmalate <=> 3-(4'-Methylthio)butylmalate in the cytosol. 2-(3'-methylthio)butylmalate hydroxymutase (EC 5.4.4.-), encoded by blut:EW640_00615.
- 2-(5'-Methylthio)pentylmalate <=> 3-(5'-Methylthio)pentylmalate in the cytosol. 2-(3'-methylthio)pentylmalate hydroxymutase (EC 5.4.4.-), encoded by blut:EW640_00615.
- 2-(6'-Methylthio)hexylmalate <=> 3-(6'-Methylthio)hexylmalate in the cytosol. 2-(3'-methylthio)hexylmalate hydroxymutase (EC 5.4.4.-), encoded by blut:EW640_00615.
- 2-(3'-Methylthio)propylmalate <=> 3-(3'-Methylthio)propylmalate in the cytosol. 2-(3'-methylthio)propylmalate hydroxymutase (EC 5.4.4.-), encoded by blut:EW640_00615.